inulin degradation in an organism or community that the file does not name
Subsystem of GCA_000010425.1 (dienerlab/2026_strain_course), a genome-scale metabolic model of an organism or community that the file does not name. It holds 5 reactions and 2 genes.

1. Raffinose fructohydrolase (rxn01737_c0), EC 3.2.1.26, 3.2.1.48
   H2O + Melitose -> D-Fructose + Melibiose  (cytosol)
   Genes: AP009256_1_1192 or AP009256_1_1377
   KEGG R02410, R06100; MetaNetX MNXR103420

2. Stachyose fructohydrolase (rxn02597_c0), EC 3.2.1.26, 3.2.1.48
   H2O + Stachyose -> D-Fructose + Manninotriose  (cytosol)
   Genes: AP009256_1_1192 or AP009256_1_1377
   KEGG R03635, R06101; MetaNetX MNXR108314

3. Sucrose 6-phosphate fructohydrolase (rxn02760_c0), EC 3.2.1.26, 3.2.1.48
   H2O + 6-Phosphosucrose -> D-glucose-6-phosphate + D-Fructose  (cytosol)
   Genes: AP009256_1_1192 or AP009256_1_1377
   KEGG R03921; MetaNetX MNXR99590

4. sucrose alpha-glucohydrolase (rxn15069_c0), EC 3.2.1.26, 3.2.1.48
   H2O + Sucrose -> ALPHA-D-GLUCOSE + FRUCTOSE  (cytosol)
   Genes: AP009256_1_1192 or AP009256_1_1377

5. R06102 (rxn15584_c0), EC 3.2.1.26, 3.2.1.48
   H2O + 6-Phosphosucrose -> 6-O-phosphonato-alpha-D-glucopyranose + FRUCTOSE  (cytosol)
   Genes: AP009256_1_1192 or AP009256_1_1377